Biosynthesis of cofactors - Xanthomonas graminis
KEGG pathway xgm01240
Organism: Xanthomonas graminis (Prokaryotes > Bacteria > other Gammaproteobacteria > Xanthomonas)
The steps and any description are KEGG's general ones. This genome's genes are matched to them by orthology.
Only part of this genome's gene assignments is listed here.
Class: Pathway map

Heme biosynthesis, plants and bacteria, glutamate => heme (module M00121, complete in this genome)
(1) L-Glutamate => L-Glutamyl-tRNA(Glu). tRNA(Glu) + L-Glutamate + ATP <=> L-Glutamyl-tRNA(Glu) + Diphosphate + AMP (R05578, EC 6.1.1.17). Catalysed by glutamyl-tRNA synthetase: gltX (KFS84_12715).
(2) L-Glutamyl-tRNA(Glu) => (S)-4-Amino-5-oxopentanoate. L-Glutamyl-tRNA(Glu) + NADPH + H+ <=> (S)-4-Amino-5-oxopentanoate + tRNA(Glu) + NADP+ (R04109, EC 1.2.1.70). Catalysed by glutamyl-tRNA reductase: hemA (KFS84_04820).
(3) (S)-4-Amino-5-oxopentanoate => 5-Aminolevulinate. 5-Aminolevulinate <=> (S)-4-Amino-5-oxopentanoate (R02272, EC 5.4.3.8). Catalysed by glutamate-1-semialdehyde 2,1-aminomutase: hemL (KFS84_16200).
(4) 5-Aminolevulinate => Porphobilinogen. 2 5-Aminolevulinate <=> Porphobilinogen + 2 H2O (R00036, EC 4.2.1.24). Catalysed by porphobilinogen synthase: hemB (KFS84_02125).
(5) Porphobilinogen => Hydroxymethylbilane. 4 Porphobilinogen + H2O <=> Hydroxymethylbilane + 4 Ammonia (R00084, EC 2.5.1.61). Catalysed by hydroxymethylbilane synthase: hemC (KFS84_17800).
(6) Hydroxymethylbilane => Uroporphyrinogen III. Reaction R03165.
(7) Uroporphyrinogen III => Coproporphyrinogen III. Uroporphyrinogen III <=> Coproporphyrinogen III + 4 CO2 (R03197, EC 4.1.1.37). Catalysed by uroporphyrinogen decarboxylase: hemE (KFS84_07395).
(8) Coproporphyrinogen III => Protoporphyrinogen IX. Coproporphyrinogen III + Oxygen <=> Protoporphyrinogen IX + 2 CO2 + 2 H2O (R03220, EC 1.3.3.3). Catalysed by coproporphyrinogen III oxidase: hemF (KFS84_00285). Alternatively: Coproporphyrinogen III + 2 S-Adenosyl-L-methionine <=> Protoporphyrinogen IX + 2 CO2 + 2 L-Methionine + 2 5'-Deoxyadenosine (R06895, EC 1.3.98.3). Catalysed by oxygen-independent coproporphyrinogen III oxidase: hemN (KFS84_12245).
(9) Protoporphyrinogen IX => Protoporphyrin. Reaction R03222 or R09489 or R12605.
(10) Protoporphyrin => Heme. Protoporphyrin + Fe2+ <=> Heme + 2 H+ (R00310, EC 4.98.1.1). Catalysed by protoporphyrin/coproporphyrin ferrochelatase: hemH (KFS84_19605).

Riboflavin biosynthesis, plants and bacteria, GTP => riboflavin/FMN/FAD (module M00125, complete in this genome)
(1) GTP => 2,5-Diamino-6-(5-phospho-D-ribosylamino)pyrimidin-4(3H)-one. GTP + 4 H2O <=> Formate + 2,5-Diamino-6-(5-phospho-D-ribosylamino)pyrimidin-4(3H)-one + 2 Orthophosphate (R00425, EC 3.5.4.25). Catalysed by GTP cyclohydrolase II: ribA (KFS84_18165); 3,4-dihydroxy 2-butanone 4-phosphate synthase / GTP cyclohydrolase II: ribB (KFS84_16995).
(2) 2,5-Diamino-6-(5-phospho-D-ribosylamino)pyrimidin-4(3H)-one => 5-Amino-6-(5'-phosphoribosylamino)uracil. 2,5-Diamino-6-(5-phospho-D-ribosylamino)pyrimidin-4(3H)-one + H2O <=> 5-Amino-6-(5'-phosphoribosylamino)uracil + Ammonia (R03459, EC 3.5.4.26). Catalysed by diaminohydroxyphosphoribosylaminopyrimidine deaminase / 5-amino-6-(5-phosphoribosylamino)uracil reductase: ribD (KFS84_17005).
(3) 5-Amino-6-(5'-phosphoribosylamino)uracil => 5-Amino-6-(5'-phospho-D-ribitylamino)uracil. 5-Amino-6-(5'-phospho-D-ribitylamino)uracil + NADP+ <=> 5-Amino-6-(5'-phosphoribosylamino)uracil + NADPH + H+ (R03458, EC 1.1.1.193). Catalysed by diaminohydroxyphosphoribosylaminopyrimidine deaminase / 5-amino-6-(5-phosphoribosylamino)uracil reductase: ribD.
(4) 5-Amino-6-(5'-phospho-D-ribitylamino)uracil => 5-Amino-6-(1-D-ribitylamino)uracil. Reaction R07280.
(5) New starting compound: D-Ribulose 5-phosphate => L-3,4-Dihydroxybutan-2-one 4-phosphate. D-Ribulose 5-phosphate <=> L-3,4-Dihydroxybutan-2-one 4-phosphate + Formate (R07281, EC 4.1.99.12). Catalysed by 3,4-dihydroxy 2-butanone 4-phosphate synthase / GTP cyclohydrolase II: ribB.
(6) 5-Amino-6-(1-D-ribitylamino)uracil + L-3,4-Dihydroxybutan-2-one 4-phosphate => 6,7-Dimethyl-8-(D-ribityl)lumazine. 5-Amino-6-(1-D-ribitylamino)uracil + L-3,4-Dihydroxybutan-2-one 4-phosphate <=> 6,7-Dimethyl-8-(D-ribityl)lumazine + 2 H2O + Orthophosphate (R04457, EC 2.5.1.78). Catalysed by 6,7-dimethyl-8-ribityllumazine synthase: ribH (KFS84_16990).
(7) 6,7-Dimethyl-8-(D-ribityl)lumazine => Riboflavin. Reaction R00066.
(8) Riboflavin => FMN. Reaction R00549.
(9) FMN => FAD. Reaction R00161.

Lipoic acid biosynthesis, plants and bacteria, octanoyl-ACP => dihydrolipoyl-E2/H (module M00881, complete in this genome)
(1) Octanoyl-[acp] => [Lipoyl-carrier protein E2]-N6-octanoyl-L-lysine. Octanoyl-[acp] + Lipoyl-carrier protein E2 <=> [Lipoyl-carrier protein E2]-N6-octanoyl-L-lysine + Acyl-carrier protein (R12427, EC 2.3.1.181). Catalysed by lipoyl(octanoyl) transferase: lipB (KFS84_03900).
(2) [Lipoyl-carrier protein E2]-N6-octanoyl-L-lysine => Enzyme N6-(dihydrolipoyl)lysine. [Lipoyl-carrier protein E2]-N6-octanoyl-L-lysine + [Fe-S] cluster scaffold protein carrying a [4Fe-4S]2+ cluster + 2 S-Adenosyl-L-methionine + 2 Reduced [2Fe-2S] ferredoxin + 8 H+ <=> Enzyme N6-(dihydrolipoyl)lysine + [Fe-S] cluster scaffold protein + 2 Hydrogen sulfide + 4 Fe2+ + 2 L-Methionine + 2 5'-Deoxyadenosine + 2 Oxidized [2Fe-2S] ferredoxin (R12423, EC 2.8.1.8). Catalysed by lipoyl synthase: lipA (KFS84_03905).
(3) From the substrate of step 1: Octanoyl-[acp] => [Glycine cleavage system H]-N6-octanoyl-L-lysine. Octanoyl-[acp] + Glycine cleavage system H <=> [Glycine cleavage system H]-N6-octanoyl-L-lysine + Acyl-carrier protein (R12428, EC 2.3.1.181). Catalysed by lipoyl(octanoyl) transferase: lipB.
(4) [Glycine cleavage system H]-N6-octanoyl-L-lysine => Dihydrolipoylprotein. [Glycine cleavage system H]-N6-octanoyl-L-lysine + [Fe-S] cluster scaffold protein carrying a [4Fe-4S]2+ cluster + 2 S-Adenosyl-L-methionine + 2 Reduced [2Fe-2S] ferredoxin + 8 H+ <=> Dihydrolipoylprotein + [Fe-S] cluster scaffold protein + 2 Hydrogen sulfide + 4 Fe2+ + 2 L-Methionine + 2 5'-Deoxyadenosine + 2 Oxidized [2Fe-2S] ferredoxin (R12424, EC 2.8.1.8). Catalysed by lipoyl synthase: lipA.

Adenine ribonucleotide biosynthesis, IMP => ADP,ATP (module M00049, complete in this genome)
(1) IMP => N6-(1,2-Dicarboxyethyl)-AMP. Reaction R01135.
(2) N6-(1,2-Dicarboxyethyl)-AMP => AMP. N6-(1,2-Dicarboxyethyl)-AMP <=> Fumarate + AMP (R01083, EC 4.3.2.2). Catalysed by adenylosuccinate lyase: purB (KFS84_11295).
(3) AMP => ADP. ATP + AMP <=> 2 ADP (R00127, EC 2.7.4.3). Catalysed by adenylate kinase: KFS84_04705.
(4) ADP => ATP. ATP + NDP <=> ADP + Nucleoside triphosphate (R00331, EC 2.7.4.6). Catalysed by nucleoside-diphosphate kinase: ndk (KFS84_09220).

Biotin biosynthesis, pimeloyl-ACP/CoA => biotin (module M00123, complete in this genome)
(1) Pimeloyl-[acyl-carrier protein] => 8-Amino-7-oxononanoate. Reaction R10124.
(2) New starting compound: Pimeloyl-CoA => 8-Amino-7-oxononanoate. Reaction R03210.
(3) 8-Amino-7-oxononanoate => 7,8-Diaminononanoate. S-Adenosyl-L-methionine + 8-Amino-7-oxononanoate <=> S-Adenosyl-4-methylthio-2-oxobutanoate + 7,8-Diaminononanoate (R03231, EC 2.6.1.62). Catalysed by adenosylmethionine---8-amino-7-oxononanoate aminotransferase: bioA (KFS84_07105).
(4) 7,8-Diaminononanoate => Dethiobiotin. ATP + 7,8-Diaminononanoate + CO2 <=> ADP + Orthophosphate + Dethiobiotin (R03182, EC 6.3.3.3). Catalysed by dethiobiotin synthetase: bioD (KFS84_01925).
(5) Dethiobiotin => Biotin. Dethiobiotin + Sulfur donor + 2 S-Adenosyl-L-methionine + 2 e- + 2 H+ <=> Biotin + 2 L-Methionine + 2 5'-Deoxyadenosine (R01078, EC 2.8.1.6). Catalysed by biotin synthase: bioB (KFS84_02505).

Glutathione biosynthesis, glutamate => glutathione (module M00118, complete in this genome)
(1) L-Glutamate => gamma-L-Glutamyl-L-cysteine. ATP + L-Glutamate + L-Cysteine <=> ADP + Orthophosphate + gamma-L-Glutamyl-L-cysteine (R00894, EC 6.3.2.2). Catalysed by glutamate---cysteine ligase: KFS84_04205.
(2) gamma-L-Glutamyl-L-cysteine => Glutathione. ATP + gamma-L-Glutamyl-L-cysteine + Glycine <=> ADP + Orthophosphate + Glutathione (R00497, EC 6.3.2.3). Catalysed by glutathione synthase: gshB (KFS84_06480).

Siroheme biosynthesis, glutamyl-tRNA => siroheme (module M00846, partly present)
(1) L-Glutamyl-tRNA(Glu) => (S)-4-Amino-5-oxopentanoate. Reaction R04109 (hemA), as in step 2 of module M00121.
(2) (S)-4-Amino-5-oxopentanoate => 5-Aminolevulinate. Reaction R02272 (hemL), as in step 3 of module M00121.
(3) 5-Aminolevulinate => Porphobilinogen. Reaction R00036 (hemB), as in step 4 of module M00121.
(4) Porphobilinogen => Hydroxymethylbilane. Reaction R00084 (hemC), as in step 5 of module M00121.
(5) Hydroxymethylbilane => Uroporphyrinogen III. Reaction R03165.
(6) Uroporphyrinogen III => Precorrin 2. 2 S-Adenosyl-L-methionine + Uroporphyrinogen III <=> 2 S-Adenosyl-L-homocysteine + Precorrin 2 (R03194, EC 2.1.1.107). Catalysed by uroporphyrin-III C-methyltransferase / precorrin-2 dehydrogenase / sirohydrochlorin ferrochelatase: cobA (KFS84_15620); uroporphyrin-III C-methyltransferase: cobA (KFS84_17875).
(7) Precorrin 2 => Sirohydrochlorin. Precorrin 2 + NAD+ <=> Sirohydrochlorin + NADH + H+ (R03947, EC 1.3.1.76). Catalysed by uroporphyrin-III C-methyltransferase / precorrin-2 dehydrogenase / sirohydrochlorin ferrochelatase: cobA.
(8) Sirohydrochlorin => Siroheme. Siroheme + 2 H+ <=> Fe2+ + Sirohydrochlorin (R02864, EC 4.99.1.4). Catalysed by uroporphyrin-III C-methyltransferase / precorrin-2 dehydrogenase / sirohydrochlorin ferrochelatase: cobA.

Ubiquinone biosynthesis, prokaryotes, chorismate (+ polyprenyl-PP) => ubiquinol (module M00117, partly present)
(1) Chorismate <=> 4-Hydroxybenzoate. Reaction R01302.
(2) 4-Hydroxybenzoate + all-trans-Polyprenyl diphosphate => 4-Hydroxy-3-polyprenylbenzoate. all-trans-Polyprenyl diphosphate + 4-Hydroxybenzoate <=> 4-Hydroxy-3-polyprenylbenzoate + Diphosphate (R05000, EC 2.5.1.39). Catalysed by 4-hydroxybenzoate polyprenyltransferase: ubiA (KFS84_02525).
(3) 4-Hydroxy-3-polyprenylbenzoate => 2-Polyprenylphenol. Reaction R04985.
(4) 2-Polyprenylphenol => 2-Polyprenyl-6-hydroxyphenol. Reaction R08768.
(5) 2-Polyprenyl-6-hydroxyphenol => 2-Polyprenyl-6-methoxyphenol. 2-Polyprenyl-6-hydroxyphenol + S-Adenosyl-L-methionine <=> 2-Polyprenyl-6-methoxyphenol + S-Adenosyl-L-homocysteine (R08769, EC 2.1.1.222). Catalysed by 2-polyprenyl-6-hydroxyphenyl methylase / 3-demethylubiquinone-9 3-methyltransferase: ubiG (KFS84_07880).
(6) 2-Polyprenyl-6-methoxyphenol => 2-Methoxy-6-all-trans-polyprenyl-1,4-benzoquinol. 2-Polyprenyl-6-methoxyphenol + Oxygen <=> 2-Methoxy-6-all-trans-polyprenyl-1,4-benzoquinol + H2O (R12658, EC 1.14.13.-). Catalysed by 2-octaprenyl-6-methoxyphenol hydroxylase: ubiH (KFS84_16505).
(7) 2-Methoxy-6-all-trans-polyprenyl-1,4-benzoquinol => 5-Methoxy-2-methyl-3-(all-trans-polyprenyl)benzene-1,4-diol. S-Adenosyl-L-methionine + 2-Methoxy-6-all-trans-polyprenyl-1,4-benzoquinol <=> S-Adenosyl-L-homocysteine + 5-Methoxy-2-methyl-3-(all-trans-polyprenyl)benzene-1,4-diol (R09737, EC 2.1.1.201). Catalysed by demethylmenaquinone methyltransferase / 2-methoxy-6-polyprenyl-1,4-benzoquinol methylase: ubiE (KFS84_17650).
(8) 5-Methoxy-2-methyl-3-(all-trans-polyprenyl)benzene-1,4-diol => 3-Demethylubiquinol. 5-Methoxy-2-methyl-3-(all-trans-polyprenyl)benzene-1,4-diol + Reduced acceptor + Oxygen <=> 3-Demethylubiquinol + Acceptor + H2O (R12067, EC 1.14.99.60). Catalysed by 3-demethoxyubiquinol 3-hydroxylase: KFS84_16500.
(9) 3-Demethylubiquinol => Ubiquinol. S-Adenosyl-L-methionine + 3-Demethylubiquinol <=> S-Adenosyl-L-homocysteine + Ubiquinol (R12657, EC 2.1.1.64). Catalysed by 2-polyprenyl-6-hydroxyphenyl methylase / 3-demethylubiquinone-9 3-methyltransferase: ubiG.

Pimeloyl-ACP biosynthesis, BioC-BioH pathway, malonyl-ACP => pimeloyl-ACP (module M00572, partly present)
(1) Malonyl-[acyl-carrier protein] => Malonyl-[acp] methyl ester. Reaction R09543.
(2) Malonyl-[acp] methyl ester => 3-Ketoglutaryl-[acp] methyl ester. Malonyl-[acp] methyl ester + Malonyl-[acyl-carrier protein] <=> 3-Ketoglutaryl-[acp] methyl ester + CO2 + Acyl-carrier protein (R10115, EC 2.3.1.179). Catalysed by 3-oxoacyl-[acyl-carrier-protein] synthase II: fabF (KFS84_05815).
(3) 3-Ketoglutaryl-[acp] methyl ester => 3-Hydroxyglutaryl-[acp] methyl ester. Reaction R10116.
(4) 3-Hydroxyglutaryl-[acp] methyl ester => Enoylglutaryl-[acp] methyl ester. 3-Hydroxyglutaryl-[acp] methyl ester <=> Enoylglutaryl-[acp] methyl ester + H2O (R10117, EC 4.2.1.59). Catalysed by 3-hydroxyacyl-[acyl-carrier-protein] dehydratase: fabZ (KFS84_08270).
(5) Enoylglutaryl-[acp] methyl ester => Glutaryl-[acp] methyl ester. Reaction R10118.
(6) Glutaryl-[acp] methyl ester => 3-Ketopimeloyl-[acp] methyl ester. Glutaryl-[acp] methyl ester + Malonyl-[acyl-carrier protein] <=> 3-Ketopimeloyl-[acp] methyl ester + CO2 + Acyl-carrier protein (R10119, EC 2.3.1.179). Catalysed by 3-oxoacyl-[acyl-carrier-protein] synthase II: fabF.
(7) 3-Ketopimeloyl-[acp] methyl ester => 3-Hydroxypimeloyl-[acp] methyl ester. Reaction R10120.
(8) 3-Hydroxypimeloyl-[acp] methyl ester => Enoylpimeloyl-[acp] methyl ester. 3-Hydroxypimeloyl-[acp] methyl ester <=> Enoylpimeloyl-[acp] methyl ester + H2O (R10121, EC 4.2.1.59). Catalysed by 3-hydroxyacyl-[acyl-carrier-protein] dehydratase: fabZ.
(9) Enoylpimeloyl-[acp] methyl ester => Pimeloyl-[acyl-carrier protein] methyl ester. Reaction R10122.
(10) Pimeloyl-[acyl-carrier protein] methyl ester => Pimeloyl-[acyl-carrier protein]. Pimeloyl-[acyl-carrier protein] methyl ester + H2O <=> Pimeloyl-[acyl-carrier protein] + Methanol (R09725, EC 3.1.1.85). Catalysed by pimeloyl-[acyl-carrier protein] methyl ester esterase: bioH (KFS84_02495).

Pantothenate biosynthesis, valine/L-aspartate => pantothenate (module M00119, partly present)
(1) L-Valine <=> 3-Methyl-2-oxobutanoic acid. L-Valine + 2-Oxoglutarate <=> 3-Methyl-2-oxobutanoic acid + L-Glutamate (R01214, EC 2.6.1.42). Catalysed by branched-chain amino acid aminotransferase: KFS84_16260.
(2) 3-Methyl-2-oxobutanoic acid => 2-Dehydropantoate. 5,10-Methylenetetrahydrofolate + 3-Methyl-2-oxobutanoic acid + H2O <=> Tetrahydrofolate + 2-Dehydropantoate (R01226, EC 2.1.2.11). Catalysed by 3-methyl-2-oxobutanoate hydroxymethyltransferase: panB (KFS84_11700).
(3) 2-Dehydropantoate => (R)-Pantoate. Reaction R02472.
(4) New starting compound: L-Aspartate => beta-Alanine. L-Aspartate <=> beta-Alanine + CO2 (R00489, EC 4.1.1.11). Catalysed by aspartate 1-decarboxylase: KFS84_11690.
(5) (R)-Pantoate + beta-Alanine => Pantothenate. ATP + (R)-Pantoate + beta-Alanine <=> AMP + Diphosphate + Pantothenate (R02473, EC 6.3.2.1). Catalysed by pantoate--beta-alanine ligase: panC (KFS84_11695).

Pyridoxal phosphate biosynthesis, erythrose-4P => pyridoxal-P (module M00124, partly present)
(1) D-Erythrose 4-phosphate <=> 4-Phospho-D-erythronate. Reaction R01825.
(2) 4-Phospho-D-erythronate <=> 2-Oxo-3-hydroxy-4-phosphobutanoate. Reaction R04210.
(3) 2-Oxo-3-hydroxy-4-phosphobutanoate <=> O-Phospho-4-hydroxy-L-threonine. O-Phospho-4-hydroxy-L-threonine + 2-Oxoglutarate <=> 2-Oxo-3-hydroxy-4-phosphobutanoate + L-Glutamate (R05085, EC 2.6.1.52). Catalysed by phosphoserine aminotransferase: serC (KFS84_09015).
(4) O-Phospho-4-hydroxy-L-threonine => 2-Amino-3-oxo-4-phosphonooxybutyrate. O-Phospho-4-hydroxy-L-threonine + NAD+ <=> 2-Amino-3-oxo-4-phosphonooxybutyrate + NADH + H+ (R05681, EC 1.1.1.262). Catalysed by 4-hydroxythreonine-4-phosphate dehydrogenase: pdxA (KFS84_16535).
(5) 2-Amino-3-oxo-4-phosphonooxybutyrate => 3-Amino-2-oxopropyl phosphate. 2-Amino-3-oxo-4-phosphonooxybutyrate <=> 3-Amino-2-oxopropyl phosphate + CO2 (R07406, EC 1.1.1.262). Catalysed by 4-hydroxythreonine-4-phosphate dehydrogenase: pdxA.
(6) 3-Amino-2-oxopropyl phosphate => Pyridoxine phosphate. Reaction R05838.
(7) Pyridoxine phosphate => Pyridoxal phosphate. Pyridoxine phosphate + Oxygen <=> Hydrogen peroxide + Pyridoxal phosphate (R00278, EC 1.4.3.5). Catalysed by pyridoxamine 5'-phosphate oxidase: pdxH (KFS84_07430).

Thiamine biosynthesis, archaea, AIR (+ NAD+) => TMP/TPP (module M00896, partly present)
(1) Glycine + NAD+ => ADP-5-ethyl-4-methylthiazole-2-carboxylate. Reaction R12026.
(2) ADP-5-ethyl-4-methylthiazole-2-carboxylate => 2-(2-Carboxy-4-methylthiazol-5-yl)ethyl phosphate. Reaction R10711.
(3) New starting compound: Aminoimidazole ribotide => 4-Amino-2-methyl-5-(phosphooxymethyl)pyrimidine. Aminoimidazole ribotide + S-Adenosyl-L-methionine <=> 4-Amino-2-methyl-5-(phosphooxymethyl)pyrimidine + 5'-Deoxyadenosine + L-Methionine + Formate + CO (R03472, EC 4.1.99.17). Catalysed by phosphomethylpyrimidine synthase: thiC (KFS84_04645).
(4) 4-Amino-2-methyl-5-(phosphooxymethyl)pyrimidine => 4-Amino-5-hydroxymethyl-2-methylpyrimidine diphosphate. ATP + 4-Amino-2-methyl-5-(phosphooxymethyl)pyrimidine <=> ADP + 4-Amino-5-hydroxymethyl-2-methylpyrimidine diphosphate (R04509, EC 2.7.4.7). Catalysed by hydroxymethylpyrimidine/phosphomethylpyrimidine kinase: thiD (KFS84_11840).
(5) 4-Amino-5-hydroxymethyl-2-methylpyrimidine diphosphate + 2-(2-Carboxy-4-methylthiazol-5-yl)ethyl phosphate => Thiamin monophosphate. 4-Amino-5-hydroxymethyl-2-methylpyrimidine diphosphate + 2-(2-Carboxy-4-methylthiazol-5-yl)ethyl phosphate <=> Thiamin monophosphate + Diphosphate + CO2 (R10712, EC 2.5.1.3). Catalysed by thiamine-phosphate pyrophosphorylase: thiE (KFS84_16190).
(6) Thiamin monophosphate => Thiamin diphosphate. ATP + Thiamin monophosphate <=> ADP + Thiamin diphosphate (R00617, EC 2.7.4.16). Catalysed by thiamine-monophosphate kinase: thiL (KFS84_16980).

Pyrimidine ribonucleotide biosynthesis, UMP => UDP/UTP,CDP/CTP (module M00052, partly present)
(1) UMP <=> UDP. ATP + UMP <=> ADP + UDP (R00158, EC 2.7.4.22). Catalysed by uridylate kinase: pyrH (KFS84_08310).
(2) UDP <=> UTP. ATP + UDP <=> ADP + UTP (R00156, EC 2.7.4.6). Catalysed by nucleoside-diphosphate kinase: ndk.
(3) UTP => CTP. Reaction R00571 or R00573.
(4) CTP <=> CDP. ATP + CDP <=> ADP + CTP (R00570, EC 2.7.4.6). Catalysed by nucleoside-diphosphate kinase: ndk.

C1-unit interconversion, prokaryotes (module M00140, partly present)
(1) Tetrahydrofolate => 5,10-Methylenetetrahydrofolate. 5,10-Methylenetetrahydrofolate + Glycine + H2O <=> Tetrahydrofolate + L-Serine (R00945, EC 2.1.2.1). Catalysed by glycine hydroxymethyltransferase: KFS84_17020.
(2) 5,10-Methylenetetrahydrofolate <=> 5,10-Methenyltetrahydrofolate. 5,10-Methylenetetrahydrofolate + NADP+ <=> 5,10-Methenyltetrahydrofolate + NADPH (R01220, EC 1.5.1.5). Catalysed by methylenetetrahydrofolate dehydrogenase (NADP+) / methenyltetrahydrofolate cyclohydrolase: folD (KFS84_09285).
(3) 5,10-Methenyltetrahydrofolate <=> 10-Formyltetrahydrofolate. 5,10-Methenyltetrahydrofolate + H2O <=> 10-Formyltetrahydrofolate + H+ (R01655, EC 3.5.4.9). Catalysed by methylenetetrahydrofolate dehydrogenase (NADP+) / methenyltetrahydrofolate cyclohydrolase: folD.
(4) 10-Formyltetrahydrofolate => Tetrahydrofolate. Reaction R00943.

Further reactions
- 1,4-Dihydroxy-2-naphthoyl-CoA => 1,4-Dihydroxy-2-naphthoate. 1,4-Dihydroxy-2-naphthoyl-CoA + H2O <=> 1,4-Dihydroxy-2-naphthoate + CoA (R07262, EC 3.1.2.28). Catalysed by 1,4-dihydroxy-2-naphthoyl-CoA hydrolase: KFS84_20145.
- Demethylmenaquinol => Menaquinol. Demethylmenaquinol + S-Adenosyl-L-methionine <=> Menaquinol + S-Adenosyl-L-homocysteine (R09736, EC 2.1.1.163). Catalysed by demethylmenaquinone methyltransferase / 2-methoxy-6-polyprenyl-1,4-benzoquinol methylase: ubiE.
- Coproporphyrin III => Fe-coproporphyrin III. Fe-coproporphyrin III + 2 H+ <=> Coproporphyrin III + Fe2+ (R11329, EC 4.99.1.9). Catalysed by protoporphyrin/coproporphyrin ferrochelatase: hemH.
- 3-Hydroxy-L-kynurenine => 3-Hydroxyanthranilate. 3-Hydroxy-L-kynurenine + H2O <=> 3-Hydroxyanthranilate + L-Alanine (R02668, EC 3.7.1.3). Catalysed by kynureninase: kynU (KFS84_08720).
- Quinolinate => Nicotinate D-ribonucleotide. Nicotinate D-ribonucleotide + Diphosphate + CO2 <=> Quinolinate + 5-Phospho-alpha-D-ribose 1-diphosphate (R03348, EC 2.4.2.19). Catalysed by nicotinate-nucleotide pyrophosphorylase (carboxylating): nadC (KFS84_11115).
- Nicotinate D-ribonucleotide => Deamino-NAD+. ATP + Nicotinate D-ribonucleotide <=> Diphosphate + Deamino-NAD+ (R03005, EC 2.7.7.18). Catalysed by nicotinate-nucleotide adenylyltransferase: nadD (KFS84_13610).
- 7,8-Dihydroneopterin => 6-(Hydroxymethyl)-7,8-dihydropterin. 7,8-Dihydroneopterin <=> Glycolaldehyde + 6-(Hydroxymethyl)-7,8-dihydropterin (R03504, EC 4.1.2.25). Catalysed by 7,8-dihydroneopterin aldolase/epimerase/oxygenase: folB (KFS84_03395).
- 6-(Hydroxymethyl)-7,8-dihydropterin => Dihydropteroate. 6-(Hydroxymethyl)-7,8-dihydropterin + 4-Aminobenzoate <=> Dihydropteroate + H2O (R03066, EC 2.5.1.15). Catalysed by dihydropteroate synthase: folP (KFS84_11940).
- 6-Hydroxymethyl-7,8-dihydropterin diphosphate => Dihydropteroate. 6-Hydroxymethyl-7,8-dihydropterin diphosphate + 4-Aminobenzoate <=> Diphosphate + Dihydropteroate (R03067, EC 2.5.1.15). Catalysed by dihydropteroate synthase: folP.
- Dihydropteroate => Dihydrofolate. ATP + Dihydropteroate + L-Glutamate <=> ADP + Orthophosphate + Dihydrofolate (R02237, EC 6.3.2.12, 6.3.2.17). Catalysed by dihydrofolate synthase / folylpolyglutamate synthase: folC (KFS84_05325).
- D-Glucose 1-phosphate => UDP-glucose. UTP + D-Glucose 1-phosphate <=> Diphosphate + UDP-glucose (R00289, EC 2.7.7.9). Catalysed by UTP--glucose-1-phosphate uridylyltransferase: galU (KFS84_09200).
- Pantetheine 4'-phosphate => Dephospho-CoA. ATP + Pantetheine 4'-phosphate <=> Diphosphate + Dephospho-CoA (R03035, EC 2.7.7.3). Catalysed by pantetheine-phosphate adenylyltransferase: coaD (KFS84_07705).
- Thiamin monophosphate => Thiamine. Thiamin monophosphate + H2O <=> Thiamine + Orthophosphate (R02135, EC 3.1.3.1). Catalysed by alkaline phosphatase: KFS84_13480.
- L-Glutamine => Carbamoyl phosphate. 2 ATP + L-Glutamine + HCO3- + H2O <=> 2 ADP + Orthophosphate + L-Glutamate + Carbamoyl phosphate (R00575, EC 6.3.5.5). Catalysed by carbamoyl-phosphate synthase large subunit: carB (KFS84_10090); carbamoyl-phosphate synthase small subunit: carA (KFS84_10100).
- N-Carbamoyl-L-aspartate => (S)-Dihydroorotate. (S)-Dihydroorotate + H2O <=> N-Carbamoyl-L-aspartate (R01993, EC 3.5.2.3). Catalysed by dihydroorotase: KFS84_07920.
- Orotate + 5-Phospho-alpha-D-ribose 1-diphosphate => Orotidine 5'-phosphate. Orotidine 5'-phosphate + Diphosphate <=> Orotate + 5-Phospho-alpha-D-ribose 1-diphosphate (R01870, EC 2.4.2.10). Catalysed by orotate phosphoribosyltransferase: pyrE (KFS84_03160).
- Orotidine 5'-phosphate => UMP. Orotidine 5'-phosphate <=> UMP + CO2 (R00965, EC 4.1.1.23). Catalysed by orotidine-5'-phosphate decarboxylase: pyrF (KFS84_19265).
- Dephospho-CoA => CoA. ATP + Dephospho-CoA <=> ADP + CoA (R00130, EC 2.7.1.24). Catalysed by dephospho-CoA kinase: coaE (KFS84_15370).
- GTP => (8S)-3',8-Cyclo-7,8-dihydroguanosine 5'-triphosphate. GTP + S-Adenosyl-L-methionine + Reduced acceptor <=> (8S)-3',8-Cyclo-7,8-dihydroguanosine 5'-triphosphate + 5'-Deoxyadenosine + L-Methionine + Acceptor (R09394, EC 4.1.99.22). Catalysed by GTP 3',8-cyclase: moaA (KFS84_05570).
- (8S)-3',8-Cyclo-7,8-dihydroguanosine 5'-triphosphate => Precursor Z. (8S)-3',8-Cyclo-7,8-dihydroguanosine 5'-triphosphate + H2O <=> Precursor Z + Diphosphate (R11372, EC 4.6.1.17). Catalysed by cyclic pyranopterin monophosphate synthase: moaC (KFS84_05580).
- Molybdopterin => Adenylated molybdopterin. ATP + Molybdopterin <=> Diphosphate + Adenylated molybdopterin (R09726, EC 2.7.7.75). Catalysed by molybdopterin adenylyltransferase: moaB (KFS84_04795).
- 8-Amino-7-(carboxyamino)nonanoate => Dethiobiotin. 8-Amino-7-(carboxyamino)nonanoate + ATP <=> Dethiobiotin + ADP + Orthophosphate (R12934, EC 6.3.3.3). Catalysed by dethiobiotin synthetase: bioD.
- 7,8-Dihydroneopterin 3'-triphosphate => 7,8-Dihydroneopterin. 7,8-Dihydroneopterin 3'-triphosphate + 3 H2O <=> 7,8-Dihydroneopterin + 3 Orthophosphate (R04620, EC 3.1.3.1). Catalysed by alkaline phosphatase: KFS84_13480.
- GTP => 7,8-Dihydroneopterin 3'-triphosphate. GTP + H2O <=> 7,8-Dihydroneopterin 3'-triphosphate + Formate (R00424, EC 3.5.4.16). Catalysed by GTP cyclohydrolase IA: folE (KFS84_18665).
- 7,8-Dihydroneopterin 3'-triphosphate => 6-Pyruvoyltetrahydropterin. 7,8-Dihydroneopterin 3'-triphosphate <=> 6-Pyruvoyltetrahydropterin + Triphosphate (R04286, EC 4.2.3.12). Catalysed by 6-pyruvoyltetrahydropterin/6-carboxytetrahydropterin synthase: queD (KFS84_01935).
- 4-Methyl-5-(2-phosphooxyethyl)thiazole + 4-Amino-5-hydroxymethyl-2-methylpyrimidine diphosphate => Thiamin monophosphate. 4-Amino-5-hydroxymethyl-2-methylpyrimidine diphosphate + 4-Methyl-5-(2-phosphooxyethyl)thiazole <=> Diphosphate + Thiamin monophosphate (R03223, EC 2.5.1.3). Catalysed by thiamine-phosphate pyrophosphorylase: thiE.
- Tetrahydrofolate <=> THF-L-glutamate. ATP + Tetrahydrofolate + L-Glutamate <=> ADP + Orthophosphate + THF-L-glutamate (R00942, EC 6.3.2.17). Catalysed by dihydrofolate synthase / folylpolyglutamate synthase: folC.
- UDP-glucuronate <=> UDP-D-galacturonate (R01385, EC 5.1.3.6). Catalysed by UDP-glucuronate 4-epimerase: KFS84_00450.
- 4-Amino-5-hydroxymethyl-2-methylpyrimidine => 4-Amino-2-methyl-5-(phosphooxymethyl)pyrimidine. ATP + 4-Amino-5-hydroxymethyl-2-methylpyrimidine <=> ADP + 4-Amino-2-methyl-5-(phosphooxymethyl)pyrimidine (R03471, EC 2.7.1.49). Catalysed by hydroxymethylpyrimidine/phosphomethylpyrimidine kinase: thiD.
- Enzyme N6-(dihydrolipoyl)lysine <=> Enzyme N6-(lipoyl)lysine. Enzyme N6-(dihydrolipoyl)lysine + NAD+ <=> Enzyme N6-(lipoyl)lysine + NADH + H+ (R07618, EC 1.8.1.4). Catalysed by dihydrolipoyl dehydrogenase: lpdA (KFS84_11320), lpdA (KFS84_19060).
- L-Methionine => S-Adenosyl-L-methionine. Orthophosphate + Diphosphate + S-Adenosyl-L-methionine <=> ATP + L-Methionine + H2O (R00177, EC 2.5.1.6). Catalysed by S-adenosylmethionine synthetase: metK (KFS84_16705).
- Nicotinate => Nicotinate D-ribonucleotide. Nicotinate D-ribonucleotide + Diphosphate + ADP + Orthophosphate <=> Nicotinate + 5-Phospho-alpha-D-ribose 1-diphosphate + ATP + H2O + H+ (R01724, EC 6.3.4.21). Catalysed by nicotinate phosphoribosyltransferase: pncB (KFS84_17110).
- THF-polyglutamate <=> THF-polyglutamate. ATP + THF-polyglutamate(n) + L-Glutamate <=> ADP + Orthophosphate + THF-polyglutamate(n+1) (R04241, EC 6.3.2.17). Catalysed by dihydrofolate synthase / folylpolyglutamate synthase: folC.

Other genes on the map
- folK (KFS84_04040): 2-amino-4-hydroxy-6-hydroxymethyldihydropteridine diphosphokinase [K00950; EC 2.7.6.3]
- folK (KFS84_11705): 2-amino-4-hydroxy-6-hydroxymethyldihydropteridine diphosphokinase [K00950; EC 2.7.6.3]

Modules complete in this genome
- Riboflavin biosynthesis, plants and bacteria, GTP => riboflavin/FMN/FAD (M00125)
- Adenine ribonucleotide biosynthesis, IMP => ADP,ATP (M00049)
- Glutathione biosynthesis, glutamate => glutathione (M00118)
- Coenzyme A biosynthesis, pantothenate => CoA (M00120)
- Heme biosynthesis, plants and bacteria, glutamate => heme (M00121)
- Biotin biosynthesis, pimeloyl-ACP/CoA => biotin (M00123)
- Lipoic acid biosynthesis, plants and bacteria, octanoyl-ACP => dihydrolipoyl-E2/H (M00881)
